Metabolite Repair in Escherichia coli str. K-12 substr. MG1655
Subsystem of model (nauvalrajwaa/GSMM_builder), a genome-scale metabolic model of Escherichia coli str. K-12 substr. MG1655. It holds 8 reactions and 2 genes.
The model file names no subsystems; reactions are grouped by the subsystem or pathway that their identifiers have in BiGG, VMH, KEGG or MetaCyc, so a group may be only a fragment of its pathway.

- H2O + Nicotinamide adenine dinucleotide - reduced => (R)-NADHX in the cytosol. NADH hydratase, encoded by gapA [b1779] (can also be spontaneous).
- Adenosine 5'-(3-{5-[(2S)-5-carbamoyl-2-hydroxy-3,4-dihydropyridin-1-yl]-5-deoxy-?-D-ribofuranosyl} dihydrogen diphosphate) <=> (R)-NADHX in the cytosol. NADHX epimerase, encoded by nnr [b4167].
- H2O + Nicotinamide adenine dinucleotide - reduced => Adenosine 5'-(3-{5-[(2S)-5-carbamoyl-2-hydroxy-3,4-dihydropyridin-1-yl]-5-deoxy-?-D-ribofuranosyl} dihydrogen diphosphate) in the cytosol. NADH hydratase, encoded by gapA [b1779] (can also be spontaneous).
- ADP + Adenosine 5'-(3-{5-[(2S)-5-carbamoyl-2-hydroxy-3,4-dihydropyridin-1-yl]-5-deoxy-?-D-ribofuranosyl} dihydrogen diphosphate) => AMP + H+ + Nicotinamide adenine dinucleotide - reduced + Phosphate in the cytosol. NADHX dehydratase, encoded by nnr [b4167].
- H2O + Nicotinamide adenine dinucleotide phosphate - reduced => (R)-NADPHX in the cytosol. NADPH hydratase, encoded by gapA [b1779] (can also be spontaneous).
- (R)-NADPHX <=> (S)-NADPHX in the cytosol. NADPHX epimerase, encoded by nnr [b4167].
- ADP + (S)-NADPHX => AMP + H+ + Nicotinamide adenine dinucleotide phosphate - reduced + Phosphate in the cytosol. NADPHX dehydratase, encoded by nnr [b4167].
- H2O + Nicotinamide adenine dinucleotide phosphate - reduced => (S)-NADPHX in the cytosol. NADPH hydratase, encoded by gapA [b1779] (can also be spontaneous).